One subsystem of Oscillatoria-nigro-viridis (paromita98/RECONSTRUCTION-OF-GENOME-SCALE-METABOLIC-MODEL), a genome-scale metabolic model of an organism or community that the file does not name: 9 reactions and 4 genes.

reaction | equation | compartment | EC | gene rule | PMID
N6-(1,2-dicarboxyethyl)AMP AMP-lyase (fumarate-forming) | Adenylosuccinate <=> AMP + Fumarate | cytosol | 4.3.2.2 | NC_019729_1_2080975_2082267 | -
1-(5'-Phosphoribosyl)-5-amino-4-(N-succinocarboxamide)-imidazole AMP-lyase | SAICAR <=> H+ + Fumarate + AICAR | cytosol | 4.3.2.2 | NC_019729_1_2080975_2082267 | -
10-Formyltetrahydrofolate:5'-phosphoribosyl-5-amino-4-imidazolecarboxamide formyltransferase | 10-Formyltetrahydrofolate + AICAR <=> Tetrahydrofolate + FAICAR | cytosol | 2.1.2.3 | NC_019729_1_5631702_5633243 | -
IMP 1,2-hydrolase (decyclizing) | H2O + IMP <=> FAICAR | cytosol | 3.5.4.10 | NC_019729_1_5631702_5633243 | -
5-amino-1-(5-phospho-D-ribosyl)imidazole:carbon-dioxide ligase (ADP-forming) | ATP + H2CO3 + AIR => Phosphate + H+ + ADP + 5-phosphoribosyl-5-carboxyaminoimidazole | cytosol | 6.3.4.18 | - | -
5-carboxyamino-1-(5-phospho-D-ribosyl)imidazole carboxymutase | 5-phosphoribosyl-5-carboxyaminoimidazole <=> 5'-Phosphoribosyl-4-carboxy-5-aminoimidazole | cytosol | 5.4.99.18 | - | -
1-(5-Phosphoribosyl)-5-amino-4-carboxyimidazole:L-aspartate ligase (ADP-forming) | ATP + L-Aspartate + 5'-Phosphoribosyl-4-carboxy-5-aminoimidazole => Phosphate + H+ + ADP + SAICAR | cytosol | 6.3.2.6 | NC_019729_1_5242657_5243367 | -
NCAIR synthetase and NCAIR mutase | ATP + H2CO3 + AIR => Phosphate + H+ + ADP + 5'-Phosphoribosyl-4-carboxy-5-aminoimidazole | cytosol | - | NC_019729_1_5657409_5658155 | -
phosphoribosylaminoimidazole carboxylase (ATP-dependent) | H2O + CO2 + ATP + AIR => Phosphate + 2 H+ + ADP + 5'-Phosphoribosyl-4-carboxy-5-aminoimidazole | cytosol | 6.3.4.18 | - | -

Subsystem: inosine-5'-phosphate biosynthesis I